SRR9220524.asm1 (Gibbons-Lab/2021_microbiome_course_data): Transport, extracellular
Organism: an organism or community that the file does not name
51 reactions and 51 genes.
The model file names no subsystems; reactions are grouped by the subsystem or pathway that their identifiers have in BiGG, VMH, KEGG or MetaCyc, so a group may be only a fragment of its pathway.

1. L arabinitol transport via passive diffusion (ABTt)
   L Arabinitol [extracellular space] <=> L Arabinitol [cytosol]

2. 4 aminobutyrate reversible transport in via proton symport (ABUTt2r)
   4-Aminobutanoate [extracellular space] + H+ [extracellular space] => 4-Aminobutanoate [cytosol] + H+ [cytosol]
   Genes: k141_3_27

3. Acetaldehyde reversible transport (ACALDt)
   Acetaldehyde [extracellular space] <=> Acetaldehyde [cytosol]
   Genes: none (spontaneous)

4. N-acetyl-D-mannosamine transport via PTS (ACMANApts)
   N-Acetyl-D-mannosamine [extracellular space] + Phosphoenolpyruvate [cytosol] => N-Acetyl-D-mannosamine 6-phosphate [cytosol] + Pyruvate [cytosol]
   Genes: k141_17_123 or (k141_50_18 and k141_50_19)

5. N-acetylneuraminate proton symport (ACNAMt2)
   N-Acetylneuraminate [extracellular space] + H+ [extracellular space] => N-Acetylneuraminate [cytosol] + H+ [cytosol]
   Genes: k141_10_49

6. L alanine reversible transport via proton symport (ALAt2r)
   L-Alanine [extracellular space] + H+ [extracellular space] => L-Alanine [cytosol] + H+ [cytosol]
   Genes: k141_17_18

7. Alanine-Sodium symporter (ALAt4)
   L-Alanine [extracellular space] + Sodium [extracellular space] => L-Alanine [cytosol] + Sodium [cytosol]
   Genes: k141_17_18 or k141_39_120

8. L arganine reversible transport via proton symport (ARGt2r)
   L-Arginine [extracellular space] + H+ [extracellular space] => L-Arginine [cytosol] + H+ [cytosol]
   Genes: k141_39_120

9. ARGtiDF (ARGt5r)
   L-Arginine [extracellular space] <=> L-Arginine [cytosol]
   Genes: k141_39_120

10. D-aspartate transport, extracellular (ASPDTDe)
   D-Aspartate [cytosol] <=> D-Aspartate [extracellular space]

11. Biotin uptake (BTNt2i)
   Biotin [extracellular space] + H+ [extracellular space] => Biotin [cytosol] + H+ [cytosol]
   Genes: k141_17_37

12. CAATPS
   ATP [cytosol] + 2 Calcium [cytosol] + H2O [cytosol] => ADP [cytosol] + 2 Calcium [extracellular space] + H+ [extracellular space] + Phosphate [cytosol]
   Genes: k141_9_63

13. Citrate reversible transport via symport (CITt2r)
   Citrate [extracellular space] + H+ [extracellular space] => Citrate [cytosol] + H+ [cytosol]
   Genes: k141_7_115

14. Citrate transport via sodium symport (CITt4_1)
   Citrate [extracellular space] + Sodium [extracellular space] => Citrate [cytosol] + Sodium [cytosol]
   Genes: k141_7_115

15. CO2 transporter via diffusion (CO2t)
   CO2 [extracellular space] <=> CO2 [cytosol]
   Genes: none (spontaneous)

16. L cysteine reversible transport via proton symport (CYSt2r)
   L-Cysteine [extracellular space] + H+ [extracellular space] => L-Cysteine [cytosol] + H+ [cytosol]
   Genes: k141_10_69

17. Cytidine transport in via sodium symport (CYTDt4)
   Cytidine [extracellular space] + Sodium [extracellular space] => Cytidine [cytosol] + Sodium [cytosol]
   Genes: k141_31_148

18. Deoxyadenosine transport in via proton symport (DADNt2)
   Deoxyadenosine [extracellular space] + H+ [extracellular space] => Deoxyadenosine [cytosol] + H+ [cytosol]
   Genes: k141_31_148

19. Deoxycytidine transport in via proton symport (DCYTt2)
   Deoxycytidine [extracellular space] + H+ [extracellular space] => Deoxycytidine [cytosol] + H+ [cytosol]
   Genes: k141_31_148

20. Deoxyguanosine transport in via proton symport (DGSNt2)
   Deoxyguanosine [extracellular space] + H+ [extracellular space] => Deoxyguanosine [cytosol] + H+ [cytosol]
   Genes: k141_31_148

21. Deoxyinosine transport in via proton symport (DINSt2)
   Deoxyinosine [extracellular space] + H+ [extracellular space] => Deoxyinosine [cytosol] + H+ [cytosol]
   Genes: k141_31_148

22. Deoxyribose transport via ABC system (DRIBabc)
   ATP [cytosol] + Deoxyribose [extracellular space] + H2O [cytosol] => ADP [cytosol] + Deoxyribose [cytosol] + H+ [cytosol] + Phosphate [cytosol]
   Genes: k141_10_162 or (k141_10_162 and k141_17_137)

23. Deoxyuridine transport in via proton symport (DURIt2)
   Deoxyuridine [extracellular space] + H+ [extracellular space] => Deoxyuridine [cytosol] + H+ [cytosol]
   Genes: k141_31_148

24. Iron  II  transport (FE2t)
   Fe2+ [extracellular space] => Fe2+ [cytosol]
   Genes: k141_10_117 or k141_10_118 or k141_18_18 or k141_31_70 or k141_50_119 or k141_63_22

25. Transport of N-Formimidoyl-L-Glutamate (FORGLUt)
   N-Formimidoyl-L-glutamate [cytosol] <=> N-Formimidoyl-L-glutamate [extracellular space]

26. Formate transport via diffusion (FORt)
   Formate [cytosol] => Formate [extracellular space]
   Genes: k141_3_62

27. Fructose transport via PEP:Pyr PTS (f6p generating) (FRUpts2)
   D-Fructose [extracellular space] + Phosphoenolpyruvate [cytosol] => D-Fructose 6-phosphate [cytosol] + Pyruvate [cytosol]
   Genes: k141_10_22 or (k141_10_102 and k141_7_154) or (k141_10_22 and k141_50_135) or (k141_10_225 and k141_39_39 and k141_39_40) or (k141_39_39 and k141_39_40 and k141_39_41) or (k141_39_39 and k141_39_40 and k141_50_136) or (k141_39_40 and k141_50_133 and k141_50_135)

28. Glyceraldehyde facilitated diffusion (GLYALDt)
   D-Glyceraldehyde [extracellular space] <=> D-Glyceraldehyde [cytosol]
   Genes: k141_18_7

29. Glycerol transport via channel (GLYCt)
   Glycerol [cytosol] <=> Glycerol [extracellular space]
   Genes: k141_17_45 or k141_18_7

30. Glycine reversible transport via proton symport (GLYt2r)
   Glycine [extracellular space] + H+ [extracellular space] => Glycine [cytosol] + H+ [cytosol]
   Genes: k141_17_18 or k141_39_142

31. Guanine reversible transport via proton symport (GUAt2r)
   Guanine [extracellular space] + H+ [extracellular space] => Guanine [cytosol] + H+ [cytosol]
   Genes: k141_20_12 or k141_35_10

32. H2O transport via diffusion (H2Ot)
   H2O [extracellular space] <=> H2O [cytosol]
   Genes: k141_18_7 (can also be spontaneous)

33. Hypoxanthine reversible transport via proton symport (HXANt2r)
   H+ [extracellular space] + Hypoxanthine [extracellular space] => H+ [cytosol] + Hypoxanthine [cytosol]
   Genes: k141_20_12 or k141_35_10

34. Potassium reversible transport  via proton symport (Kt2r)
   H+ [extracellular space] + Potassium [extracellular space] => H+ [cytosol] + Potassium [cytosol]
   Genes: k141_7_82 or (k141_10_179 and k141_50_49) or (k141_50_49 and k141_7_82)

35. LYStiDF (LYSt5r)
   L-Lysine [extracellular space] <=> L-Lysine [cytosol]
   Genes: k141_39_120

36. Maltose transport in via proton symport (MALTt2)
   H+ [extracellular space] + Maltose [extracellular space] => H+ [cytosol] + Maltose [cytosol]
   Genes: k141_10_49

37. D mannose transport in via proton symport (MANt2)
   H+ [extracellular space] + D-Mannose [extracellular space] => H+ [cytosol] + D-Mannose [cytosol]
   Genes: k141_10_49

38. Sodium proton antiporter  HNA is 11 (NAt3_1)
   H+ [extracellular space] + Sodium [cytosol] => H+ [cytosol] + Sodium [extracellular space]
   Genes: k141_24_18 or k141_29_34 or k141_31_201 or k141_3_29

39. Ammonia reversible transport (NH4t)
   Ammonium [extracellular space] <=> Ammonium [cytosol]
   Genes: k141_18_7 or k141_3_24

40. NMN permease (NMNP)
   NMN [extracellular space] => NMN [cytosol]

41. L proline reversible transport via proton symport (PROt2r)
   H+ [extracellular space] + L-Proline [extracellular space] => H+ [cytosol] + L-Proline [cytosol]
   Genes: k141_17_18 or k141_18_50

42. Spermidine transport in via proton antiport (SPMDt3i)
   H+ [extracellular space] + Spermidine [cytosol] => H+ [cytosol] + Spermidine [extracellular space]
   Genes: k141_51_12

43. Succinate transport via proton symport (SUCCt2r)
   H+ [extracellular space] + Succinate [extracellular space] => H+ [cytosol] + Succinate [cytosol]
   Genes: k141_10_69

44. Sucrose transport in via proton symport (SUCRt2)
   H+ [extracellular space] + Sucrose [extracellular space] => H+ [cytosol] + Sucrose [cytosol]
   Genes: k141_10_49

45. Thymidine transport in via sodium symport (THMDt4)
   Sodium [extracellular space] + Thymidine [extracellular space] => Sodium [cytosol] + Thymidine [cytosol]
   Genes: k141_31_148

46. Uracil transport via facilated diffusion (URAt)
   Uracil [extracellular space] <=> Uracil [cytosol]
   Genes: k141_31_84

47. Urea transport via facilitate diffusion (UREAt)
   Urea [extracellular space] <=> Urea [cytosol]
   Genes: k141_18_7

48. Uridine transport in via proton symport (URIt2)
   H+ [extracellular space] + Uridine [extracellular space] => H+ [cytosol] + Uridine [cytosol]
   Genes: k141_31_148

49. D xylose reversible transport (XYLt)
   D-Xylose [extracellular space] <=> D-Xylose [cytosol]
   Genes: k141_39_150 or (k141_10_111 and k141_10_112 and k141_10_225 and k141_50_135)

50. Ornithine transport via diffusion (ORNt)
   Ornithine [extracellular space] <=> Ornithine [cytosol]
   Genes: k141_39_120

51. Putrescine/ornithine antiporter (PTRCORNt7)
   Ornithine [cytosol] + Putrescine [extracellular space] <=> Ornithine [extracellular space] + Putrescine [cytosol]
   Genes: k141_31_63